Lactobacillus delbrueckii subsp. sunkii strain JCM 17838 (Tjmoutinho/Lactobacillus): Glutathione metabolism
Organism: Lactobacillus delbrueckii subsp. allosunkii
3 reactions and 3 genes.
The model file names no subsystems; reactions are grouped by the subsystem or pathway that their identifiers have in BiGG, VMH, KEGG or MetaCyc, so a group may be only a fragment of its pathway.

reaction | equation | compartment | EC | gene rule | PMID
L-cysteinylglycine dipeptidase | H2O + Cys-Gly <-> Glycine + L-Cysteine | cytosol | 3.4.11.1, 3.4.11.2, 3.4.11.23 | 1050107_._4_._peg_._512 or 1050107_._4_._peg_._1265 | -
glutathione gamma-glutamylaminopeptidase | L-Glutamate + Cys-Gly -> H2O + GSH | cytosol | 2.3.2.2, 3.4.19.13 | - | -
Thiosulfate:thiol sulfurtransferase | 2 GSH + H2S2O3 <-> H+ + Sulfite + Oxidized glutathione + H2S | cytosol | 2.8.1.3 | 1050107_._4_._peg_._689 | -